Cardiolipin Biosynthesis CL(15:1(9Z)/16:1(11Z)/18:0/23:1(9Z)) (PW012354)

Organism: Saccharomyces cerevisiae S288C
Source: YMDB

Proteins
Probable 1-acyl-sn-glycerol-3-phosphate acyltransferase (SLC1, YDL052C, P33333); Glycerol-3-phosphate O-acyltransferase 1 (GPT1, YBL011W, P32784); Glycerol-3-phosphate O-acyltransferase 2 (GPT2, YKR067W, P36148); Lysophospholipid acyltransferase (ALE1, YOR175C, Q08548); CDP-diacylglycerol--glycerol-3-phosphate 3-phosphatidyltransferase (PGS1, YCL004W, P25578); Phosphatidate cytidylyltransferase (CDS1, YBR029C, P38221); Cardiolipin synthase (CRD1, YDL142C, Q07560); Lipase 5 (TGL5, YOR081C, Q12043); Lipase 4 (TGL4, YKR089C, P36165); Phosphatidylglycerophosphatase GEP4, mitochondrial (GEP4, YHR100C, P38812); Taz1p (N1NWI7); Cld1p (N1P9W4); Mitochondrial distribution and morphology protein 35 (MDM35, YKL053C-A, O60200); Mitochondrial distribution and morphology protein 10 (MDM10, YAL010C, P18409); Maintenance of mitochondrial morphology protein 1 (MMM1, YLL006W, P41800); Mitochondrial distribution and morphology protein 34 (MDM34, YGL219C, P53083); Phosphatidate cytidylyltransferase, mitochondrial (TAM41, YGR046W, P53230); Protein UPS1, mitochondrial (UPS1, YLR193C, Q05776); Lysophosphatidic acid:oleoyl-CoA acyltransferase 1 (LOA1, YPR139C, Q06508); Mitochondrial distribution and morphology protein 12 (MDM12, YOL009C, Q92328)

Metabolites
Coenzyme A; Glycerol 3-phosphate; Pyrophosphate; LPA(16:0/0:0); Cytidine triphosphate; Palmityl-CoA; Dihydroxyacetone phosphate; Cytidine monophosphate; NADPH; NADP; hexadec-2-enoyl-CoA; palmitoyl-CoA; hydron; water; phosphate; PA(16:0/16:1(9Z)); CL(15:1(9Z)/16:1(11Z)/18:0/23:1(9Z)); 1-MLCL(0:0/16:0/16:0/16:0); 2-MLCL(16:0/16:0/16:0/0:0); CDP-DG(15:1(9Z)/16:1(11Z)); CDP-DG(18:0/23:1(9Z)); PA(15:1(9Z)/16:1(11Z)); PGP(15:1(9Z)/16:1(11Z)); PG(15:1(9Z)/16:1(11Z)); Glycerone phosphate

Reactions of these enzymes among the pathway's metabolites
1. PA(15:1(9Z)/16:1(11Z)) + Hydrogen Ion + Cytidine triphosphate => Pyrophosphate + CDP-DG(15:1(9Z)/16:1(11Z)); enzyme: Phosphatidate cytidylyltransferase (CDS1), Phosphatidate cytidylyltransferase, mitochondrial (TAM41)
2. CDP-DG(15:1(9Z)/16:1(11Z)) + Glycerol 3-phosphate => PGP(15:1(9Z)/16:1(11Z)) + Hydrogen Ion + Cytidine monophosphate; enzyme: CDP-diacylglycerol--glycerol-3-phosphate 3-phosphatidyltransferase (PGS1)
3. PGP(15:1(9Z)/16:1(11Z)) + Water => Phosphate + PG(15:1(9Z)/16:1(11Z)); enzyme: Phosphatidylglycerophosphatase GEP4, mitochondrial (GEP4)
4. PG(15:1(9Z)/16:1(11Z)) + CDP-DG(18:0/23:1(9Z)) => Cytidine monophosphate + Hydrogen Ion + CL(15:1(9Z)/16:1(11Z)/18:0/23:1(9Z)); enzyme: Cardiolipin synthase (CRD1)
5. CL(15:1(9Z)/16:1(11Z)/18:0/23:1(9Z)) => 1-MLCL(0:0/16:0/16:0/16:0); enzyme: Cld1p (N1P9W4)
6. 2-MLCL(16:0/16:0/16:0/0:0) => CL(15:1(9Z)/16:1(11Z)/18:0/23:1(9Z)); enzyme: Taz1p (N1NWI7)